One subsystem of Cecum.out.p_ctg.gfa.seq.fa.len.circular.fa.009 (ParkinsonLab/ChickenGIT_modeling), a genome-scale metabolic model of an organism or community that the file does not name: 3 reactions and 3 genes.

reaction | equation | compartment | EC | gene rule | PMID
ATP phosphohydrolase (protein-secreting) | H2O + ATP -> Phosphate + H+ + ADP | cytosol | 7.6.2.2, 3.6.3.44 | Cecum_out_p_ctg_gfa_seq_fa_len_circular__1594922_1596496 or Cecum_out_p_ctg_gfa_seq_fa_len_circular__557042_555549 | -
UTP:ammonia ligase(ADP-forming) | ATP + NH3 + UTP -> Phosphate + 2 H+ + ADP + CTP | cytosol | 6.3.4.2 | Cecum_out_p_ctg_gfa_seq_fa_len_circular__1290689_1292275 | -
UTP:L-glutamine amido-ligase (ADP-forming) | H2O + ATP + L-Glutamine + UTP -> Phosphate + 2 H+ + ADP + L-Glutamate + CTP | cytosol | 6.3.4.2 | Cecum_out_p_ctg_gfa_seq_fa_len_circular__1290689_1292275 | -

Subsystem: UTP and CTP dephosphorylation II